One subsystem of NT5026 (franciscozorrilla/melanie_screen_GEMs), a genome-scale metabolic model of an organism or community that the file does not name: 6 reactions and 5 genes.
The model file names no subsystems; reactions are grouped by the subsystem or pathway that their identifiers have in BiGG, VMH, KEGG or MetaCyc, so a group may be only a fragment of its pathway.

1. Acetyl CoA C acyltransferase  decanoyl CoA, EC 2.3.1.16
   Acetyl-CoA + Decanoyl CoA <=> 3-Oxododecanoyl-CoA + CoA  (cytosol)
   Genes: NZ_CP022464_2_4852

2. Acetyl CoA C acyltransferase  dodecanoyl CoA
   Acetyl-CoA + Dodecanoyl CoA n C120CoA <=> 3-Oxotetradecanoyl-CoA + CoA  (cytosol)
   Genes: NZ_CP022464_2_4852

3. Acyl CoA dehydrogenase  2 methylbutnoyl CoA, EC 1.3.99.2
   O2 + 2 2-Methylbutanoyl-CoA => 2 H2O + 2 Trans-2-Methylbut-2-enoyl-CoA  (cytosol)

4. Acyl CoA dehydrogenase  decanoyl CoA, EC 1.1.1, 1.3.99.3
   NAD+ + Decanoyl CoA <=> Trans-Dec-2-enoyl-CoA + H+ + NADH  (cytosol)

5. Acyl CoA dehydrogenase  dodecanoyl CoA
   NAD+ + Dodecanoyl CoA n C120CoA <=> H+ + NADH + Trans Dodec 2 enoyl CoA  (cytosol)

6. B-ketoacyl synthetase (n-C14:0), EC 2.3.1.41
   Acetyl-CoA + 17 H+ + 6 Malonyl-CoA + 12 NADPH => 6 CO2 + 7 CoA + 5 H2O + 12 NADP+ + Tetradecanoate (n-C14:0)  (cytosol)
   Genes: (NZ_CP022464_2_65 and NZ_CP022464_2_66 and NZ_CP022464_2_67) or (NZ_CP022464_2_62 and NZ_CP022464_2_65 and NZ_CP022464_2_66 and NZ_CP022464_2_67)

Subsystem: Lipids